One subsystem of Path2Models BMID000000142334, a genome-scale metabolic model of Shigella flexneri serotype X (strain 2002017): 1 reaction and 1 gene.
The model assigns no subsystems; reactions are grouped by the KEGG pathway of their KEGG reaction, so a group may be only a fragment of its pathway. Arrows are two-way because the pipeline did not curate directions.

1. delta2-isopentenyl-diphosphate:tRNA isopentenyltransferase, EC 2.5.1.75, 2.5.1.8
   Dimethylallyl diphosphate + polynucleotide <-> diphosphate(3-) + tRNA containing 6-isopentenyladenosine  (intracellular)
   Genes: SFxv_4715

Subsystem: Zeatin biosynthesis